One subsystem of Path2Models BMID000000141338, a genome-scale metabolic model of Croceibacter atlanticus (strain ATCC BAA-628 / HTCC2559 / KCTC 12090): 5 reactions and 7 genes.
The model assigns no subsystems; reactions are grouped by the KEGG pathway of their KEGG reaction, so a group may be only a fragment of its pathway. Arrows are two-way because the pipeline did not curate directions.

- H2O + L-alanine zwitterion + NAD(+) ⇌ H(+) + NADH(2-) + NH4(+) + pyruvate in the intracellular. L-Alanine:NAD+ oxidoreductase (deaminating) (EC 1.4.1.1), encoded by CA2559_RS10165 or MetaCyc_GHTE_2070_MONOMER.
- H2O + NAD(+) + L-glutamate ⇌ H(+) + NADH(2-) + NH4(+) + 2-oxoglutarate in the intracellular. L-glutamate:NAD+ oxidoreductase (deaminating) (EC 1.4.1.2, 1.4.1.3, 1.4.1.4), encoded by gdhA or CA2559_RS07335 or CA2559_RS07805.
- taurine + (5-L-Glutamyl)-peptide ⇌ a peptide + 5-Glutamyl-taurine in the intracellular. (5-L-glutamyl)-peptide:taurine 5-glutamyltransferase (EC 2.3.2.2), encoded by ggt.
- acetyl phosphate(2-) + ADP ⇌ acetate + ATP in the intracellular. ATP:acetate phosphotransferase (EC 2.7.2.1, 2.7.2.15), no gene assigned.
- CoA + acetyl phosphate(2-) ⇌ acetyl-CoA(4-) + phosphate in the intracellular. acetyl-CoA:phosphate acetyltransferase (EC 2.3.1.8), encoded by MetaCyc_GHTE_252_MONOMER.

Subsystem: Taurine and hypotaurine metabolism